Sulfur metabolism in Salmonella enterica subsp enterica serovar Enteritidis str CDC 2010K 1018
Subsystem of AGORA2 Salmonella enterica subsp enterica serovar Enteritidis str CDC 2010K 1018, a genome-scale metabolic model of Salmonella enterica subsp enterica serovar Enteritidis str CDC 2010K 1018, version 2.01. It holds 6 reactions and 8 genes.

reaction | equation | compartment | EC | gene rule | PMID
APSRmq: Adenosine phosphosulfate reductase (Menaquinol) | Menaquinol 8 + Phosphoadenosine phosphosulfate -> 2 H+ + Menaquinone 8 + adenosine 3,5-bismonophosphate(4-) + Sulfite | cytosol | 1.8.4.8 | 885381.3.4593_12.peg | -
SULRi: sulfite reductase (NADPH2) | 5 H+ + 3 NADPH + Sulfite -> 3 H2O + Hydrogen sulfide + 3 NADP+ | cytosol | 1.8.1.2 | 885381.3.4591_15.peg or 885381.3.4592_14.peg | -
THSFST: Thiosulfate Sulfurtransferase | hydrogen cyanide + thiosulfate(2-) <-> H+ + Sulfite + thiocyanate | cytosol | 2.8.1.1 | SEEE1018_RS27370 | -
SADT2: Sulfate adenyltransferase | ATP + GTP + H2O + sulfate -> 5-adenylyl sulfate(2-) + GDP + phosphate + Diphosphate | cytosol | 2.7.7.4 | SEEE1018_RS45420 and SEEE1018_RS45415 | -
PAAMOR: AMP,sulfite:thioredoxin-disulfide oxidoreductase(adenosine-5-phosphosulfate-forming) | H2O + Phosphoadenosine phosphosulfate + Reduced thioredoxin -> AMP + 2 H+ + phosphate + Sulfite + Oxidized thioredoxin | cytosol | 1.8.4.10 | SEEE1018_RS45360 and unknown gene | -
TRDRr: Thioredoxin reductase (EC 1.8.1.9) | H+ + NADPH + Oxidized thioredoxin <-> NADP+ + Reduced thioredoxin | cytosol | 1.8.1.9 | SEEE1018_RS37670 | -

Genes: 885381.3.4593_12.peg, SEEE1018_RS45360, SEEE1018_RS45420, SEEE1018_RS45415, 885381.3.4591_15.peg, 885381.3.4592_14.peg, SEEE1018_RS27370, SEEE1018_RS37670